One subsystem of Model Exported from COBRA Toolbox (hongzhonglu/Unified_Yeast_GEMs_Database), a genome-scale metabolic model of Yarrowia lipolytica CLIB122: 17 reactions and 39 genes.

- 3 H [cytoplasm] + ADP [Golgi] + Phosphate [Golgi] => ATP [Golgi] + H2O [Golgi] + 2 H [Golgi]. ATP synthase Golgi Apparatus (EC 3.6.3.14), encoded by COBRAProtein133 and COBRAProtein134 and COBRAProtein135 and COBRAProtein136 and COBRAProtein137 and COBRAProtein138 and COBRAProtein139.
- 3 H [cytoplasm] + ADP [vacuole] + Phosphate [vacuole] => ATP [vacuole] + H2O [vacuole] + 2 H [vacuole]. ATP synthase vacuole (EC 3.6.3.14), no gene assigned.
- H [cytoplasm] + Formate [cytoplasm] + Ubiquinone_6 [mitochondrion] => CO2 [cytoplasm] + Ubiquinol_6 [mitochondrion]. formate dehydrogenase cytosolicmitochondrial (EC 1.2.2.1), no gene assigned.
- 3 H [cytoplasm] + ADP [mitochondrion] + Phosphate [mitochondrion] => 2 H [mitochondrion] + H2O [mitochondrion] + ATP [mitochondrion]. ATP synthase mitochondrial (EC 3.6.3.14), no gene assigned.
- H2O + Fumarate <=> L_Malate in the cytoplasm. fumarase (EC 4.2.1.2), encoded by COBRAProtein293.
- NAD+ + L_Malate <=> H + Nicotinamide adenine dinucleotide reduced + Oxaloacetate in the cytoplasm. malate dehydrogenase (EC 1.1.1.299, 1.1.1.37), encoded by COBRAProtein323 and COBRAProtein324.
- H [cytoplasm] + Nicotinamide adenine dinucleotide reduced [cytoplasm] + Ubiquinone_6 [mitochondrion] => NAD+ [cytoplasm] + Ubiquinol_6 [mitochondrion]. NADH dehydrogenase cytosolicmitochondrial (EC 1.6.99.3), encoded by COBRAProtein329 or COBRAProtein330 or COBRAProtein331 or COBRAProtein332 or COBRAProtein333 or COBRAProtein334 or COBRAProtein335.
- H2O + Diphosphate => H + 2 Phosphate in the cytoplasm. inorganic diphosphatase (EC 3.6.1.1), encoded by COBRAProtein336 or COBRAProtein337.
- L_Malate + NAD+ <=> H + Oxaloacetate + Nicotinamide adenine dinucleotide reduced in the peroxisome. malate dehydrogenase peroxisomal (EC 1.1.1.299, 1.1.1.37), encoded by COBRAProtein324.
- H + Nicotinamide adenine dinucleotide reduced + Ubiquinone_6 => NAD+ + Ubiquinol_6 in the mitochondrion. NADH dehydrogenase mitochondrial (EC 1.6.99.3), encoded by COBRAProtein329 or COBRAProtein330 or COBRAProtein331 or COBRAProtein332 or COBRAProtein333 or COBRAProtein334 or COBRAProtein335.
- H2O + Diphosphate => H + 2 Phosphate in the mitochondrion. inorganic diphosphatase (EC 3.6.1.1), encoded by COBRAProtein336 or COBRAProtein337.
- Succinate + FAD => Fumarate + FADH2 in the mitochondrion. succinate dehydrogenase (EC 1.3.5.1), encoded by (COBRAProtein584 and COBRAProtein587 and COBRAProtein585 and COBRAProtein586) or (COBRAProtein587 and COBRAProtein585 and COBRAProtein586).
- H2O + Fumarate <=> L_Malate in the mitochondrion. fumarase mitochondrial (EC 4.2.1.2), encoded by COBRAProtein293.
- NAD+ + L_Malate <=> H + Nicotinamide adenine dinucleotide reduced + Oxaloacetate in the mitochondrion. malate dehydrogenase mitochondrial (EC 1.1.1.299, 1.1.1.37), encoded by COBRAProtein323.
- Ubiquinone_6 + FADH2 <=> Ubiquinol_6 + FAD in the mitochondrion. succinate dehydrogenase ubiquinone 6 mitochondrial (EC 1.3.5.1), encoded by (COBRAProtein584 and COBRAProtein587 and COBRAProtein585 and COBRAProtein586) or (COBRAProtein587 and COBRAProtein585 and COBRAProtein586).
- 6 H [mitochondrion] + 4 Ferrocytochrome_c [mitochondrion] + O2 [mitochondrion] => 6 H [cytoplasm] + 2 H2O [mitochondrion] + 4 Ferricytochrome_c [mitochondrion]. cytochrome c oxidase mitochondrial, encoded by COBRAProtein303 and COBRAProtein304 and COBRAProtein305 and COBRAProtein306 and COBRAProtein307 and COBRAProtein308 and COBRAProtein310 and COBRAProtein309.
- 1.5 H [mitochondrion] + Ubiquinol_6 [mitochondrion] + 2 Ferricytochrome_c [mitochondrion] => 1.5 H [cytoplasm] + Ubiquinone_6 [mitochondrion] + 2 Ferrocytochrome_c [mitochondrion]. ubiquinol 6 cytochrome c reductase, encoded by COBRAProtein313 and COBRAProtein314 and COBRAProtein315 and COBRAProtein316 and COBRAProtein317 and COBRAProtein318 and COBRAProtein319 and COBRAProtein320.

Genes: COBRAProtein133, COBRAProtein134, COBRAProtein135, COBRAProtein136, COBRAProtein137, COBRAProtein138, COBRAProtein139, COBRAProtein293, COBRAProtein303, COBRAProtein304, COBRAProtein305, COBRAProtein306, COBRAProtein307, COBRAProtein308, COBRAProtein310, COBRAProtein309, COBRAProtein313, COBRAProtein314, COBRAProtein315, COBRAProtein316, COBRAProtein317, COBRAProtein318, COBRAProtein319, COBRAProtein320, COBRAProtein323, COBRAProtein324, COBRAProtein329, COBRAProtein330, COBRAProtein331, COBRAProtein332, COBRAProtein333, COBRAProtein334, COBRAProtein335, COBRAProtein336, COBRAProtein337, COBRAProtein584, COBRAProtein587, COBRAProtein585, COBRAProtein586

Subsystem: Oxidative Phosphorylation